KBase model GCF_000007385.1: Valine, leucine and isoleucine biosynthesis
Organism: Xanthomonas oryzae pv. oryzae KACC 10331
10 reactions and 8 genes.
The model file names no subsystems; reactions are grouped by the subsystem or pathway that their identifiers have in BiGG, VMH, KEGG or MetaCyc, so a group may be only a fragment of its pathway.

1. (S)-2-Aceto-2-hydroxybutanoate:NADP+ oxidoreductase (isomerizing) (rxn03436_c0), EC 1.1.1.86, 5.4.99.3
   2-Aceto-2-hydroxybutanoate <-> (R)-3-Hydroxy-3-methyl-2-oxopentanoate  (cytosol)
   Genes: XOO_RS04550

2. (R)-2,3-Dihydroxy-3-methylpentanoate:NADP+ oxidoreductase (isomerizing) (rxn03435_c0), EC 1.1.1.86
   NADP + 2,3-Dihydroxy-3-methylvalerate <-> NADPH + H+ + (R)-3-Hydroxy-3-methyl-2-oxopentanoate  (cytosol)
   Genes: XOO_RS04550

3. L-Valine:pyruvate aminotransferase (rxn00904_c0), EC 2.6.1.66
   Pyruvate + L-Valine <-> L-Alanine + 3-Methyl-2-oxobutanoate  (cytosol)
   Genes: XOO_RS19765

4. acetyl-CoA:3-methyl-2-oxobutanoate C-acetyltransferase (thioester-hydrolysing, carboxymethyl-forming) (rxn00902_c0), EC 2.3.3.13, 4.1.3.12
   H2O + Acetyl-CoA + 3-Methyl-2-oxobutanoate -> CoA + H+ + 2-Isopropylmalate  (cytosol)
   Genes: XOO_RS04530

5. 2-Isopropylmalate hydro-lyase (rxn02789_c0), EC 4.2.1.33
   2-Isopropylmalate <-> H2O + 2-Isopropylmaleate  (cytosol)
   Genes: XOO_RS04515 or XOO_RS04510 or (XOO_RS04510 and XOO_RS04515)

6. 3-Isopropylmalate hydro-lyase (rxn02811_c0), EC 4.2.1.33
   3-Isopropylmalate <-> H2O + 2-Isopropylmaleate  (cytosol)
   Genes: XOO_RS04515 or XOO_RS04510 or (XOO_RS04510 and XOO_RS04515)

7. 3-Isopropylmalate:NAD+ oxidoreductase (rxn03062_c0), EC 1.1.1.85
   NAD + 3-Isopropylmalate <-> NADH + H+ + 2-isopropyl-3-oxosuccinate  (cytosol)
   Genes: XOO_RS04525

8. L-Isoleucine:NAD+ oxidoreductase(deaminating) (rxn01573_c0), EC 1.4.1.9
   H2O + NAD + L-Isoleucine <-> NADH + NH3 + H+ + 3MOP  (cytosol)
   Genes: XOO_RS09225

9. (R)-2,3-Dihydroxy-3-methylpentanoate hydro-lyase (rxn03437_c0), EC 4.2.1.9
   2,3-Dihydroxy-3-methylvalerate -> H2O + 3MOP  (cytosol)
   Genes: XOO_RS20935

10. (R)-2,3-Dihydroxy-3-methylbutanoate:NADP+ oxidoreductase (isomerizing) (rxn03068_c0), EC 1.1.1.86
   NADP + 2,3-Dihydroxy-isovalerate <-> NADPH + H+ + 2-Oxo-3-hydroxyisovalerate  (cytosol)
   Genes: XOO_RS04550

Genes: XOO_RS04530, XOO_RS04550, XOO_RS19765, XOO_RS04515, XOO_RS04510, XOO_RS04525, XOO_RS09225, XOO_RS20935